Path2Models BMID000000142738: Starch and sucrose metabolism
Organism: Ruminococcus obeum A2-162
22 reactions and 27 genes.
The model assigns no subsystems; reactions are grouped by the KEGG pathway of their KEGG reaction, so a group may be only a fragment of its pathway. Arrows are two-way because the pipeline did not curate directions.

- beta-D-fructofuranose 6-phosphate(2-) ⇌ alpha-D-glucose 6-phosphate(2-) in the intracellular. alpha-D-Glucose 6-phosphate ketol-isomerase (EC 5.3.1.9), encoded by CK5_12520.
- alpha-D-glucose 6-phosphate(2-) ⇌ alpha-D-glucose 1-phosphate(2-) in the intracellular. alpha-D-Glucose 1-phosphate 1,6-phosphomutase (EC 5.4.2.10, 5.4.2.2, 5.4.2.5, 5.4.2.6, 5.4.2.8), encoded by CK5_21180.
- H(+) + diphosphate(3-) + CDP-D-glucose(2-) ⇌ H(+) + CTP(3-) + alpha-D-glucose 1-phosphate(2-) in the intracellular. CTP:alpha-D-glucose-1-phosphate cytidylyltransferase (EC 2.7.7.33), encoded by CK5_15500.
- H(+) + ATP + alpha-D-glucose 1-phosphate(2-) ⇌ diphosphate(3-) + ADP-D-glucose in the intracellular. ATP:alpha-D-glucose-1-phosphate adenylyltransferase (EC 2.7.7.27), encoded by CK5_00820 or CK5_00830 or CK5_02430 or CK5_02440.
- linear maltodextrin + ADP ⇌ ADP-D-glucose + linear maltodextrin in the intracellular. ADP-glucose:1,4-alpha-D-glucan 4-alpha-D-glucosyltransferase (EC 2.4.1.21), encoded by CK5_06940.
- linear maltodextrin ⇌ starch in the intracellular. 1,4-alpha-D-Glucan:1,4-alpha-D-glucan 6-alpha-D-(1,4-alpha-D-glucano)-transferase (EC 2.4.1.18), encoded by CK5_13140 or CK5_34470.
- linear maltodextrin + alpha-D-glucose 1-phosphate(2-) ⇌ starch + phosphate in the intracellular. 1,4-alpha-D-Glucan:orthophosphate alpha-D-glucosyltransferase (EC 2.4.1.1), encoded by CK5_12630 or CK5_22350.
- starch + H2O ⇌ starch + alpha-D-glucose in the intracellular. 1,4-alpha-D-Glucan glucohydrolase (EC 3.2.1.10, 3.2.1.3), encoded by CK5_14090 or CK5_14400.
- alpha,alpha-trehalose ⇌ starch in the intracellular. R09995, encoded by CK5_29730 or CK5_33090.
- H(+) + alpha-D-glucose 6-phosphate(2-) + ADP ⇌ ATP + alpha-D-glucose in the intracellular. ATP:alpha-D-glucose 6-phosphotransferase (EC 2.7.1.1, 2.7.1.2), encoded by CK5_34730.
- sucrose + H2O ⇌ beta-D-fructofuranose + alpha-D-glucose in the intracellular. sucrose alpha-glucohydrolase (EC 3.2.1.20, 3.2.1.21, 3.2.1.22, 3.2.1.26, 3.2.1.48), encoded by CK5_14100 or CK5_18160.
- H2O + D-glucoside ⇌ a primary alcohol + alpha-D-glucose in the intracellular. D-Glucoside glucohydrolase (EC 3.2.1.21), encoded by CK5_07370 or CK5_19830 or CK5_19840.
- maltose + H2O ⇌ 2 alpha-D-glucose in the intracellular. maltose glucohydrolase (EC 3.2.1.20), encoded by CK5_14100 or CK5_02910 or CK5_34380.
- H2O + isomaltose ⇌ D-glucopyranose + alpha-D-glucose in the intracellular. Isomaltose 6-alpha-D-glucanohydrolase (EC 3.2.1.10, 3.2.1.21), encoded by CK5_14090 or CK5_14400.
- H2O + alpha-D-glucose 6-phosphate(2-) ⇌ phosphate + alpha-D-glucose in the intracellular. alpha-D-Glucose 6-phosphate phosphohydrolase (EC 3.1.3.9), encoded by CK5_34730.
- maltose ⇌ D-glucopyranose + linear maltodextrin in the intracellular. 1,4-alpha-D-Glucan:1,4-alpha-D-glucan 4-alpha-D-glycosyltransferase (EC 2.4.1.25), encoded by CK5_02910 or CK5_34380 or CK5_14100.
- sucrose + linear maltodextrin ⇌ beta-D-fructofuranose + linear maltodextrin in the intracellular. Sucrose:1,4-alpha-D-glucan 4-alpha-D-glucosyltransferase (EC 2.4.1.4), encoded by CK5_07060.
- H(+) + ADP + beta-D-fructofuranose 6-phosphate(2-) ⇌ beta-D-fructofuranose + ATP in the intracellular. ATP:D-fructose 6-phosphotransferase (EC 2.7.1.1, 2.7.1.4), encoded by CK5_23610.
- H2O + Sucrose 6-phosphate ⇌ beta-D-fructofuranose + alpha-D-glucose 6-phosphate(2-) in the intracellular. Sucrose 6-phosphate fructohydrolase (EC 3.2.1.26, 3.2.1.-), encoded by CK5_18160.
- H2O + UDP-D-glucose(2-) + 2 NAD(+) ⇌ 3 H(+) + 2 NADH(2-) + UDP-alpha-D-glucuronate(3-) in the intracellular. UDP-glucose:NAD+ 6-oxidoreductase (EC 1.1.1.22), encoded by CK5_15510.
- H2O + cellobiose ⇌ 2 beta-D-glucose in the intracellular. cellobiose glucohydrolase (EC 3.2.1.21), encoded by CK5_07370 or CK5_19830 or CK5_19840.
- H2O + Cellulose ⇌ beta-D-glucose + Cellulose in the intracellular. 1,4-beta-D-Glucan glucohydrolase (EC 3.2.1.21), encoded by CK5_07370 or CK5_19830 or CK5_19840.

Genes: CK5_12520, CK5_21180, CK5_34730, CK5_15510, CK5_23610, CK5_07370, CK5_19830, CK5_19840, CK5_18160, CK5_14100, CK5_15500, CK5_00820, CK5_00830, CK5_02430, CK5_02440, CK5_13140, CK5_34470, CK5_02910, CK5_34380, CK5_12630, CK5_22350, CK5_07060, CK5_06940, CK5_14090, CK5_14400, CK5_29730, CK5_33090